Model Exported from COBRA Toolbox (hongzhonglu/yeast_GEM_multi_omics_analysis): Butanoate metabolism
Organism: Saccharomyces cerevisiae S288C
6 reactions and 5 genes.

1. (R,R)-butanediol dehydrogenase (r_0003)
   (R,R)-2,3-butanediol + NAD ⇌ (R)-acetoin + H+ + NADH  (cytoplasm)
   Genes: BDH1

2. acetaldehyde condensation (r_0095)
   2 acetaldehyde → (R)-acetoin  (cytoplasm)
   Genes: PDC6 or PDC1 or PDC5

3. (R)-Acetoin:NAD+ oxidoreductase (r_4153)
   H+ + NADH + diacetyl → (R)-acetoin + NAD  (cytoplasm)
   Genes: BDH2
   Note: added after new annotation (PR #142) | rxnDirection curated (PR #227)

4. Probable diacetyl reductase [(R)-acetoin forming] 2 (EC 1.1.1.303) (r_4154)
   NAD + (R)-acetoin ⇌ H+ + diacetyl + NADH  (cytoplasm)
   Genes: BDH2
   Note: added after new annotation (PR #142)

5. Acetoacetate:CoA ligase (AMP-forming) (r_4396)
   ATP + CoA + acetoacetate → acetoacetyl-CoA + AMP + diphosphate  (cytoplasm)

6. meso-2,3-butanediol dehydrogenase (r_4763)
   NAD + meso-2,3-butanediol ⇌ H+ + NADH + acetoin  (cytoplasm)
   Genes: BDH2 or BDH1
   Note: New rxns from databases curation (PR #304)